Purine catabolism in Escherichia coli HM26
Subsystem of AGORA2 Escherichia coli HM26, a genome-scale metabolic model of Escherichia coli HM26, version 2.01. It holds 17 reactions and 24 genes.

1. 5aizc decarboxylase, EC 4.1.1.21
   5-amino-1-(5-phospho-D-ribosyl)imidazole-4-carboxylate + H+ -> 5-amino-1-(5-phospho-D-ribosyl)imidazole + CO2  (cytosol)
   Genes: (HM26_RS17885 and HM26_RS17880) or HM26_RS17885 or HM26_RS17880
   MetaNetX MNXR81638

2. 5-Hydroxyisourate amidohydrolase
   5-Hydroxyisourate + H2O <-> 5-Hydroxy-2-oxo-4-ureido-2,5-dihydro-1H-imidazole-5-carboxylate + H+  (cytosol)
   Genes: HM26_RS13195 or WP_019842385.1

3. Adenosine Deaminase, EC 3.5.4.4
   Adenosine + H2O + H+ -> Inosine + Ammonium  (cytosol)
   Genes: WP_001551156.1 or HM26_RS02625
   Rhea 24411; KEGG R01560; MetaNetX MNXR95432

4. Purine-Nucleoside Phosphorylase (Inosine), EC 2.4.2.1, 2.4.2.15
   Inosine + phosphate <-> Hypoxanthine + alpha-D-Ribose 1-phosphate  (cytosol)
   Genes: HM26_RS00895 or HM26_RS06870 or (WP_000224877.1 or WP_001551432.1)
   Rhea 27649; KEGG R01863; MetaNetX MNXR103347

5. Purine-Nucleoside Phosphorylase (Deoxyinosine), EC 2.4.2.1, 2.4.2.4
   Deoxyinosine + phosphate <-> 2-Deoxy-D-ribose 1-phosphate + Hypoxanthine  (cytosol)
   Genes: HM26_RS00895 or HM26_RS06870 or (WP_000224877.1 or WP_001551432.1)
   Rhea 27753; KEGG R02748; MetaNetX MNXR103348

6. Purine-Nucleoside Phosphorylase (Deoxyadenosine), EC 2.4.2.1
   2-deoxyadenosine + phosphate <-> 2-Deoxy-D-ribose 1-phosphate + Adenine  (cytosol)
   Genes: HM26_RS00895 or HM26_RS06870 or (WP_001551432.1 or WP_000224877.1)
   Rhea 27745; KEGG R02557; MetaNetX MNXR103344

7. Purine-Nucleoside Phosphorylase (Deoxyguanosine), EC 2.4.2.1, 2.4.2.4
   Deoxyguanosine + phosphate <-> 2-Deoxy-D-ribose 1-phosphate + Guanine  (cytosol)
   Genes: HM26_RS00895 or HM26_RS06870 or (WP_001551432.1 or WP_000224877.1)
   Rhea 27741; KEGG R01969; MetaNetX MNXR103346

8. Guanine Deaminase, EC 3.5.4.3
   Guanine + H2O + H+ -> Ammonium + Xanthine  (cytosol)
   Genes: (HM26_RS10490 or WP_001445843.1) or (WP_001551156.1 or HM26_RS02625)
   Rhea 14668; KEGG R01676; MetaNetX MNXR100464

9. Xanthine phosphoribosyltransferase, reversible, EC 2.4.2.22, 2.4.2.8
   Diphosphate + Xanthosine 5-phosphate <-> 5-Phospho-alpha-D-ribose 1-diphosphate + Xanthine  (cytosol)
   Genes: HM26_RS01670 or HM26_RS18185 or WP_001291990.1
   MetaNetX MNXR70076

10. Xanthine:NAD+ Oxidoreductase, EC 1.17.1.4
   H2O + NAD+ + Xanthine -> H+ + NADH + Urate  (cytosol)
   Genes: HM26_RS10565 and HM26_RS10570 and HM26_RS10575
   MetaNetX MNXR5348

11. Purine-Nucleoside Phosphorylase (Guanosine), EC 2.4.2.1, 2.4.2.15
   Guanosine + phosphate <-> Guanine + alpha-D-Ribose 1-phosphate  (cytosol)
   Genes: HM26_RS00895 or HM26_RS06870 or (WP_001551432.1 or WP_000224877.1)
   Rhea 13236; KEGG R02147; MetaNetX MNXR103345

12. Purine nucleoside:orthophosphate ribosyltransferase
   Nebularine + phosphate <-> Purine + alpha-D-Ribose 1-phosphate  (cytosol)
   Genes: WP_000224877.1 or WP_001551432.1

13. adenosine hydrolase, EC 3.2.2.8
   Adenosine + H2O -> Adenine + D-ribose  (cytosol)
   Genes: HM26_RS05265 or HM26_RS01175
   MetaNetX MNXR68287

14. allantoinase, EC 3.5.2.5
   Allantoin + H2O -> allantoate + H+  (cytosol)
   Genes: HM26_RS17935
   MetaNetX MNXR81659

15. 5-Nucleotidase (IMP), EC 3.1.3.5, 3.1.3.99
   H2O + IMP -> Inosine + phosphate  (cytosol)
   Genes: HM26_RS20900 or HM26_RS21195
   Rhea 27721; KEGG R01126; MetaNetX MNXR102030

16. ureidoglycolate dehydrogenase, EC 1.1.1.154
   NAD+ + (-)-Ureidoglycolate -> H+ + NADH + Oxalureate  (cytosol)
   Genes: HM26_RS17910 or HM26_RS17910
   MetaNetX MNXR5296

17. (S)-urdglyc[c]:nad[c]P+ oxidoreductase, EC 1.1.1.154
   NADP+ + (-)-Ureidoglycolate <-> H+ + NADPH + Oxalureate  (cytosol)
   Genes: HM26_RS17910 or HM26_RS17910
   MetaNetX MNXR6856

Genes: HM26_RS17885, HM26_RS17880, HM26_RS13195, WP_019842385.1, WP_001551156.1, HM26_RS02625, HM26_RS05265, HM26_RS01175, HM26_RS17935, HM26_RS10490, WP_001445843.1, HM26_RS20900, HM26_RS21195, WP_000224877.1, WP_001551432.1, HM26_RS00895, HM26_RS06870, HM26_RS17910, HM26_RS01670, HM26_RS18185, WP_001291990.1, HM26_RS10565, HM26_RS10570, HM26_RS10575